L-arginine degradation II (AST pathway) in an organism or community that the file does not name
Subsystem of bin_007 (David-Lee86/min-com-choc), a genome-scale metabolic model of an organism or community that the file does not name. It holds 5 reactions and 1 gene.

reaction | equation | compartment | EC | gene rule | PMID
succinyl-CoA:L-arginine N2-succinyltransferase | L-arginine + succinyl-CoA -> H+ + N2-succinyl-L-arginine + CoA | cytosol | - | - | -
N2-succinyl-L-arginine iminohydrolase (decarboxylating) | 2 H+ + N2-succinyl-L-arginine + 2 H2O -> 2 ammonium + N2-succinyl-L-ornithine + CO2 | cytosol | - | - | -
N2-succinyl-L-ornithine:2-oxoglutarate 5-aminotransferase | N2-succinyl-L-ornithine + 2-oxoglutarate <-> L-glutamate + N2-succinyl-L-glutamate 5-semialdehyde | cytosol | - | - | -
N-succinyl-L-glutamate 5-semialdehyde:NAD+ oxidoreductase | N2-succinyl-L-glutamate 5-semialdehyde + NAD+ + H2O -> N2-succinylglutamate + NADH + 2 H+ | cytosol | - | bin_007_contig6_367695_369203_- | -
N-succinyl-L-glutamate amidohydrolase | N2-succinylglutamate + H2O -> L-glutamate + succinate | cytosol | - | - | -